Streptomycin biosynthesis in an organism or community that the file does not name
Subsystem of allOutput (diCenzo-GC/Rhizobium_review_article), a genome-scale metabolic model of an organism or community that the file does not name. It holds 5 reactions and 10 genes.
The model file names no subsystems; reactions are grouped by the subsystem or pathway that their identifiers have in BiGG, VMH, KEGG or MetaCyc, so a group may be only a fragment of its pathway.

- Glucose-1-phosphate + TTP ⇌ PPi + dTDPglucose in the cytosol. Glucose-1-phosphate thymidylyltransferase (EC 2.7.7.24), encoded by smb21324. PROTEIN_ASSOCIATION:WgaG;KEGG_RID:R02328;PROTEIN_CLASS:2.7.7.33;SUPPORT_LEVEL:Predicted;REFERENCES:Becker et al 1997
- dTDPglucose → H2O + dTDP-4-oxo-6-deoxy-D-glucose in the cytosol. dTDP-glucose 4 6-dehydratase (EC 4.2.1.46), encoded by smb21326 or smb20239 or smb21052 or smb21426 or smb20458. PROTEIN_ASSOCIATION:(WgaI or RmlB or Smb21052 or Smb21426 or Smb20458);KEGG_RID:R06513;PROTEIN_CLASS:4.2.1.46;SUPPORT_LEVEL:Predicted;REFERENCES:Becker et al 1997
- dTDP-4-oxo-6-deoxy-D-glucose ⇌ dTDP-4-oxo-L-rhamnose in the cytosol. dTDP-4-dehydrorhamnose 3 5-epimerase (EC 5.1.3.13), encoded by smb21325 or smb21428. PROTEIN_ASSOCIATION:(WgaH or RmlC);KEGG_RID:R06514;PROTEIN_CLASS:5.1.3.13;SUPPORT_LEVEL:Predicted;REFERENCES:Becker et al 1997
- NADP + dTDP-rhamnose ⇌ NADPH + H+ + dTDP-4-oxo-L-rhamnose in the cytosol. dTDP-4-dehydrorhamnose reductase (EC 1.1.1.133), encoded by smb21327. PROTEIN_ASSOCIATION:WgaJ;KEGG_RID:R02777;PROTEIN_CLASS:1.1.1.133;SUPPORT_LEVEL:Predicted;REFERENCES:Becker et al 1997
- ATP + D-Glucose ⇌ ADP + D-glucose-6-phosphate in the cytosol. D-glucose 6-phosphotransferase (EC 2.7.1.1, 2.7.1.2), encoded by smc02835. PROTEIN_ASSOCIATION:Glk;KEGG_RID:R00299;PROTEIN_CLASS:2.7.1.1;SUPPORT_LEVEL:Experimental but incomplete;REFERENCES:;In this TnSeq data, mutation of glk appeared to result in a fitness descrease that was exaggerated by the removal of pSymA and pSymB.  This is consistent with the function of this gene.  It could also suggest additional glucose kinase acitivy by a pSymA or pSymB encoded enzyme, but it may also simply reflect the use of glucose through other pathways, preventing its buildup (the fructose could still have been used for generation of energy).